One subsystem of 1496.5987.PATRIC.KEGGprot.bhi (csbl/cdifficile_diet_interactions), a genome-scale metabolic model of an organism or community that the file does not name: 4 reactions and 4 genes.
The model file names no subsystems; reactions are grouped by the subsystem or pathway that their identifiers have in BiGG, VMH, KEGG or MetaCyc, so a group may be only a fragment of its pathway.
The model names genes by KEGG entries, such as btrh:F543_17070. These are probably homologs, not this organism's own genes.

1. Endotoxin Synthesis (myristoyl transferase), EC 2.3.1.-
   kdo2-lipid a + ACP ⇌ Lauroyl-KDO2-lipid IV(A) + Myristoyl-ACP  (cytosol)
   Genes: btrh:F543_17070

2. 3-Deoxy-Manno-Octulosonate-8-Phosphatase, EC 3.1.3.45
   3-Deoxy-D-manno-octulosonate8-phosphate + H2O → Phosphate + KDO  (cytosol)
   Genes: era:ERE_05920

3. CTP:3-deoxy-D-manno-octulosonate cytidylyltransferase, EC 2.7.7.38
   CTP + KDO → CMP-KDO + PPi + H+  (cytosol)
   Genes: cmed:FE773_05215

4. Udp-2,3-Bis(3-Hydroxytetradecanoyl)Glucosamine:2,3-Bis-(3-Hydroxytetradecanoyl)-Alpha-D-Glucosaminyl-1-Phosphate 2,3-Bis(3-Hydroxytetradecanoyl)-Glucosaminyltransferase, EC 2.4.1.182
   UDP-2,3-bis(3-hydroxytetradecanoyl)glucosamine + Lipid X ⇌ Lipid A disaccharide + UDP  (cytosol)
   Genes: bacc:BRDCF_p905

Subsystem: Lipopolysaccharide biosynthesis